E. coli iJR904 (bioasp/meneco-pp): Inorganic Ion Transport and Metabolism
Organism: an organism or community that the file does not name
71 reactions.
The model file names no subsystems; reactions are grouped by the subsystem or pathway that their identifiers have in BiGG, VMH, KEGG or MetaCyc, so a group may be only a fragment of its pathway.

reaction | equation | compartment | EC | gene rule | PMID
AGt3: Silver transport out via proton antiport | Silver [cytosol] + H+ [extraorganism] -> H+ [cytosol] + Silver [extraorganism] | several | - | - | -
ARBTNR1: Aerobactin reductase | 2 arbtn-fe3 + FADH2 -> 2 H+ + 2 Fe2+ + FAD + 2 Aerobactin minus Fe3 | cytosol | - | - | -
ARBTNtpp: Aerobactin secretion (to periplasm) | Aerobactin minus Fe3 [cytosol] + H+ [periplasm] -> H+ [cytosol] + Aerobactin minus Fe3 [periplasm] | several | - | - | -
FE2t3pp: Iron (Fe+2) transport out via proton antiport (periplasm) | Fe2+ [cytosol] + H+ [periplasm] -> H+ [cytosol] + Fe2+ [periplasm] | several | - | - | -
FEROpp: Ferroxidase | 4 Fe2+ + 4 H+ + O2 -> 2 H2O + 4 Iron (Fe3+) | periplasm | 1.16.3.1 | - | -
FE3abcpp: Iron (III) transport via ABC system (periplasm to cytoplasm) | ATP C10H12N5O13P3 [cytosol] + Iron (Fe3+) [periplasm] + H2O [cytosol] -> ADP C10H12N5O10P2 [cytosol] + H+ [cytosol] + Iron (Fe3+) [cytosol] + Phosphate [cytosol] | several | 3.6.3.30 | - | -
ARBTNR3: Aerobactin reductase | 2 arbtn-fe3 + Reduced riboflavin -> 2 H+ + Riboflavin C17H20N4O6 + 2 Fe2+ + 2 Aerobactin minus Fe3 | cytosol | - | - | -
ARBTNexs: Aerobactin Fe-loading reaction (spontaneous) | Aerobactin minus Fe3 + Iron (Fe3+) -> arbtn-fe3 | extraorganism | - | - | -
CA2t3pp: Calcium (Ca+2) transport out via proton antiport (periplasm) | Calcium [cytosol] + H+ [periplasm] -> H+ [cytosol] + Calcium [periplasm] | several | - | - | -
CAt6pp: Calcium / sodium antiporter (1:1) | Calcium [cytosol] + Sodium [periplasm] <-> Sodium [cytosol] + Calcium [periplasm] | several | - | - | -
COBALT2abcpp: Cobalt (Co+2) ABC transporter (periplasm) | ATP C10H12N5O13P3 [cytosol] + Co2+ [cytosol] + H2O [cytosol] -> ADP C10H12N5O10P2 [cytosol] + H+ [cytosol] + Co2+ [periplasm] + Phosphate [cytosol] | several | - | - | -
CPGNR1: Coprogen(Fe(III)) reductase | 2 Coprogen + FADH2 -> 2 H+ + 2 Fe2+ + FAD + 2 cpgn-un | cytosol | - | - | -
CPGNUtpp: Coprogen unloaded secretion | cpgn-un [cytosol] + H+ [periplasm] -> H+ [cytosol] + cpgn-un [periplasm] | several | - | - | -
CPGNR2: Coprogen(Fe(III)) reductase | 2 Coprogen + Reduced FMN -> 2 H+ + FMN C17H19N4O9P + 2 Fe2+ + 2 cpgn-un | cytosol | - | - | -
CPGNR3: Coprogen(Fe(III)) reductase | 2 Coprogen + Reduced riboflavin -> 2 H+ + Riboflavin C17H20N4O6 + 2 Fe2+ + 2 cpgn-un | cytosol | - | - | -
CPGNexs: Coprogen Fe-loading reaction (spontaneaous) | cpgn-un + Iron (Fe3+) -> Coprogen | extraorganism | - | - | -
CU1abcpp: Copper (Cu +1) ABC transporter (periplasm) | ATP C10H12N5O13P3 [cytosol] + Cu+ [cytosol] + H2O [cytosol] -> ADP C10H12N5O10P2 [cytosol] + H+ [cytosol] + Cu+ [periplasm] + Phosphate [cytosol] | several | 3.6.3.54 | - | -
CU1Opp: Cuprous Oxidase (Cu+1) | 4 Cu+ + 4 H+ + O2 -> 2 H2O + 4 Copper | periplasm | 1.16.3 | - | -
CU2tpp: Copper transport in via permease (no H+) | Copper [periplasm] -> Copper [cytosol] | several | - | - | -
CU2abcpp: Copper (Cu+2) ABC transporter (periplasm) | ATP C10H12N5O13P3 [cytosol] + Copper [cytosol] + H2O [cytosol] -> ADP C10H12N5O10P2 [cytosol] + H+ [cytosol] + Phosphate [cytosol] + Copper [periplasm] | several | 3.6.3, 3.6.3.4 | - | -
FDMO3: FMNH2-dependent monooxygenase (ethanesulfonate) | Ethanesulfonate + Reduced FMN + O2 -> Sulfite + H+ + FMN C17H19N4O9P + H2O + Acetaldehyde | cytosol | - | - | -
FDMO4: FMNH2-dependent monooxygenase (butanesulfonate) | Butanesulfonate + Reduced FMN + O2 -> Sulfite + H+ + FMN C17H19N4O9P + H2O + Butanal C4H8O | cytosol | 1.14.14.5 | - | -
FDMO6: FMNH2-dependent monooxygenase (sulfoacetate) | Reduced FMN + O2 + Sulfoacetate -> Sulfite + H+ + FMN C17H19N4O9P + H2O + Glyoxylate | cytosol | - | - | -
FE3DCITabcpp: Iron transport from ferric-dicitrate via ABC system (periplasm) | ATP C10H12N5O13P3 [cytosol] + Fe(III)dicitrate [periplasm] + H2O [cytosol] -> ADP C10H12N5O10P2 [cytosol] + H+ [cytosol] + Iron (Fe3+) [cytosol] + 2 Citrate [cytosol] + Phosphate [cytosol] | several | - | - | -
FE3DHBZSabcpp: Ferric 2,3-dihydroxybenzoylserine transport via ABC system (periplasm) | ATP C10H12N5O13P3 [cytosol] + Ferric 2,3-dihydroxybenzoylserine [periplasm] + H2O [cytosol] -> ADP C10H12N5O10P2 [cytosol] + H+ [cytosol] + Ferric 2,3-dihydroxybenzoylserine [cytosol] + Phosphate [cytosol] | several | - | - | -
FE3HOXabcpp: Ferric-dicitrate transport via ABC system (periplasm) | ATP C10H12N5O13P3 [cytosol] + Fe(III)hydroxamate [periplasm] + H2O [cytosol] -> ADP C10H12N5O10P2 [cytosol] + H+ [cytosol] + Fe(III)hydroxamate [cytosol] + Phosphate [cytosol] | several | - | - | -
FE3HOXR2: Fe(III)hydroxamate reductase | 2 Fe(III)hydroxamate + Reduced FMN -> 2 H+ + FMN C17H19N4O9P + 2 fe3hox-un + 2 Fe2+ | cytosol | - | - | -
FE3HOXR3: Fe(III)hydroxamate reductase | 2 Fe(III)hydroxamate + Reduced riboflavin -> 2 H+ + 2 fe3hox-un + Riboflavin C17H20N4O6 + 2 Fe2+ | cytosol | - | - | -
FECRMUtex: Ferrichrome (minus Fe) secretion (to extracellular) | fecrm-un [periplasm] + H+ [periplasm] -> H+ [cytosol] + fecrm-un [extraorganism] | several | - | - | -
FECRMabcpp: Ferrichrome transport via ABC system (periplasm) | ATP C10H12N5O13P3 [cytosol] + Ferrichrome [periplasm] + H2O [cytosol] -> ADP C10H12N5O10P2 [cytosol] + H+ [cytosol] + Phosphate [cytosol] + Ferrichrome [cytosol] | several | 3.6.3.34 | - | -
FECRMR1: Ferrichrome reductase | FADH2 + 2 Ferrichrome -> 2 H+ + 2 fecrm-un + 2 Fe2+ + FAD | cytosol | - | - | -
FECRMR2: Ferrichrome reductase | 2 Ferrichrome + Reduced FMN -> 2 H+ + FMN C17H19N4O9P + 2 fecrm-un + 2 Fe2+ | cytosol | - | - | -
FECRMR3: Ferrichrome reductase | 2 Ferrichrome + Reduced riboflavin -> 2 H+ + 2 fecrm-un + Riboflavin C17H20N4O6 + 2 Fe2+ | cytosol | - | - | -
FEENTERabcpp: Fe-enterobactin transport via ABC system (periplasm) | ATP C10H12N5O13P3 [cytosol] + Fe-enterobactin [periplasm] + H2O [cytosol] -> ADP C10H12N5O10P2 [cytosol] + H+ [cytosol] + Phosphate [cytosol] + Fe-enterobactin [cytosol] | several | 3.6.3.34 | - | -
FEENTERR1: Fe-enterobactin reduction (Fe(III)-unloading) | FADH2 + 2 Fe-enterobactin -> 2 H+ + 2 Enterochelin + 2 Fe2+ + FAD | cytosol | - | - | -
ENTERES: Enterochelin Esterase | Enterochelin + 3 H2O -> 3 H+ + 3 2,3-dihydroxybenzoylserine | cytosol | 3.1.1 | - | -
FEENTERR3: Fe-enterobactin reduction (Fe(III)-unloading) | 2 Fe-enterobactin + Reduced riboflavin -> 2 H+ + 2 Enterochelin + Riboflavin C17H20N4O6 + 2 Fe2+ | cytosol | - | - | -
FEENTERtex: Enterochelin transport (secretion periplasm) | Enterochelin [periplasm] + H+ [periplasm] -> H+ [cytosol] + Enterochelin [extraorganism] | several | - | - | -
FEOXAMabcpp: Ferroxamine transport via ABC system (periplasm) | ATP C10H12N5O13P3 [cytosol] + Generic ferrioxamine-Fe-III [periplasm] + H2O [cytosol] -> ADP C10H12N5O10P2 [cytosol] + H+ [cytosol] + Phosphate [cytosol] + Generic ferrioxamine-Fe-III [cytosol] | several | - | - | -
FEOXAMR1: Ferroxamine reductase | FADH2 + 2 Generic ferrioxamine-Fe-III -> 2 H+ + 2 feoxam-un + 2 Fe2+ + FAD | cytosol | - | - | -
FEOXAMUtpp: Ferroxamine (minus Fe3) secretion (to periplasm) | feoxam-un [cytosol] + H+ [periplasm] -> feoxam-un [periplasm] + H+ [cytosol] | several | - | - | -
FEOXAMUtex: Ferroxamine (minus Fe3) secretion (to extracellular) | feoxam-un [periplasm] + H+ [periplasm] -> H+ [cytosol] + feoxam-un [extraorganism] | several | - | - | -
FEOXAMexs: Ferroxamine Fe3-loading reaction (spontaneous) | Iron (Fe3+) + feoxam-un -> Generic ferrioxamine-Fe-III | extraorganism | - | - | -
FEOXAMR2: Ferroxamine reductase | 2 Generic ferrioxamine-Fe-III + Reduced FMN -> 2 H+ + FMN C17H19N4O9P + 2 feoxam-un + 2 Fe2+ | cytosol | - | - | -
H2SO: Hydrogen sulfide oxidation | Hydrogen sulfide + 2 O2 -> 2 H+ + Sulfate | cytosol | - | - | -
HG2abcpp: Mercury (Hg+2) ABC transporter (periplasm) | ATP C10H12N5O13P3 [cytosol] + H2O [cytosol] + Mercury charged 2 Hg [cytosol] -> ADP C10H12N5O10P2 [cytosol] + H+ [cytosol] + Phosphate [cytosol] + Mercury charged 2 Hg [periplasm] | several | - | - | -
HG2t3pp: Mercury (Hg+2) transport out via proton antiport (periplasm) | H+ [periplasm] + Mercury charged 2 Hg [cytosol] -> H+ [cytosol] + Mercury charged 2 Hg [periplasm] | several | - | - | -
N2Otpp: Nitrious oxide transport (diffusion) | Nitrous oxide [periplasm] <-> Nitrous oxide [cytosol] | several | - | - | -
NAt3_1p5pp: Sodium proton antiporter (H:NA is 1.5) (periplasm) | 3 H+ [periplasm] + 2 Sodium [cytosol] -> 3 H+ [cytosol] + 2 Sodium [periplasm] | several | - | - | -
NAt3_2pp: Sodium proton antiporter (H:NA is 2) (periplasm) | 2 H+ [periplasm] + Sodium [cytosol] -> 2 H+ [cytosol] + Sodium [periplasm] | several | - | - | -
NAt3pp: Sodium transport out via proton antiport (cytoplasm to periplasm) | H+ [periplasm] + Sodium [cytosol] -> H+ [cytosol] + Sodium [periplasm] | several | - | - | -
NH4tpp: Ammonia reversible transport (periplasm) | Ammonium [periplasm] <-> Ammonium [cytosol] | several | - | - | -
NOtpp: NO transport (diffusion) | Nitric oxide [periplasm] <-> Nitric oxide [cytosol] | several | - | - | -
O2tpp: O2 transport via diffusion (periplasm) | O2 [periplasm] <-> O2 [cytosol] | several | - | - | -
PIuabcpp: Phosphate transport via ABC system (uptake, periplasm) | ATP C10H12N5O13P3 [cytosol] + H2O [cytosol] + Phosphate [periplasm] -> ADP C10H12N5O10P2 [cytosol] + H+ [cytosol] + 2 Phosphate [cytosol] | several | 3.6.3.27 | - | -
SO2tpp: SO2 transport via diffusion (periplasm) | Sulfur dioxide [periplasm] <-> Sulfur dioxide [cytosol] | several | - | - | -
SULabcpp: Sulfate transport via ABC system (periplasm) | ATP C10H12N5O13P3 [cytosol] + H2O [cytosol] + Sulfate [periplasm] -> ADP C10H12N5O10P2 [cytosol] + H+ [cytosol] + Sulfate [cytosol] + Phosphate [cytosol] | several | 3.6.3.25 | - | -
TSULabcpp: Thiosulfate transport via ABC system (periplasm) | ATP C10H12N5O13P3 [cytosol] + H2O [cytosol] + Thiosulfate [periplasm] -> ADP C10H12N5O10P2 [cytosol] + H+ [cytosol] + Phosphate [cytosol] + Thiosulfate [cytosol] | several | 3.6.3.25 | - | -
CD2t3pp: Cadmium (Cd+2) transport out via proton antiport (periplasm) | Cadmium [cytosol] + H+ [periplasm] -> H+ [cytosol] + Cadmium [periplasm] | several | - | - | -
CD2tpp: Cadmium (+2) transport in via permease (no H+) | Cadmium [periplasm] -> Cadmium [cytosol] | several | - | - | -
Kabcpp: Potassium ABC transporter (periplasm) | ATP C10H12N5O13P3 [cytosol] + H2O [cytosol] + Potassium [periplasm] -> ADP C10H12N5O10P2 [cytosol] + H+ [cytosol] + Phosphate [cytosol] + Potassium [cytosol] | several | 3.6.3.10, 3.6.3.12 | - | -
Kt3pp: Potassium transport out via proton antiport (periplasm) | H+ [periplasm] + Potassium [cytosol] -> H+ [cytosol] + Potassium [periplasm] | several | - | - | -
Kt2pp: Potassium transport in via proton symport (periplasm) | H+ [periplasm] + Potassium [periplasm] -> H+ [cytosol] + Potassium [cytosol] | several | - | - | -
NI2abcpp: Nickle (Ni+2) ABC transporter (periplasm) | ATP C10H12N5O13P3 [cytosol] + H2O [cytosol] + Nickel [cytosol] -> ADP C10H12N5O10P2 [cytosol] + H+ [cytosol] + Phosphate [cytosol] + Nickel [periplasm] | several | 3.6.3.24 | - | -
NI2uabcpp: Nickel transport via ABC system (uptake, periplasm) | ATP C10H12N5O13P3 [cytosol] + H2O [cytosol] + Nickel [periplasm] -> ADP C10H12N5O10P2 [cytosol] + H+ [cytosol] + Phosphate [cytosol] + Nickel [cytosol] | several | 3.6.3.24 | - | -
NI2t3pp: Nickle (Ni+2) transport out via proton antiport (periplasm) | H+ [periplasm] + Nickel [cytosol] -> H+ [cytosol] + Nickel [periplasm] | several | - | - | -
NO2t2rpp: Nitrite transport in via proton symport, reversible (periplasm) | H+ [periplasm] + Nitrite [periplasm] <-> Nitrite [cytosol] + H+ [cytosol] | several | - | - | -
NO3t7pp: Nitrate transport in via nitrite antiport (periplasm) | Nitrite [cytosol] + Nitrate [periplasm] -> Nitrate [cytosol] + Nitrite [periplasm] | several | - | - | -
ZN2t3pp: Zinc (Zn+2) transport out via proton antiport (periplasm) | H+ [periplasm] + Zinc [cytosol] -> H+ [cytosol] + Zinc [periplasm] | several | - | - | -
ZN2tpp: Zinc transport in via permease (no H+) | Zinc [periplasm] -> Zinc [cytosol] | several | - | - | -
ZNabcpp: Zinc (Zn+2) transport via ABC system (periplasm) | ATP C10H12N5O13P3 [cytosol] + H2O [cytosol] + Zinc [periplasm] -> Zinc [cytosol] + ADP C10H12N5O10P2 [cytosol] + H+ [cytosol] + Phosphate [cytosol] | several | 3.6.3.5 | - | -